Tyrosine, Tryptophan, and Phenylalanine Metabolism in an organism or community that the file does not name
Subsystem of SRR9205702.asm1 (Gibbons-Lab/2021_microbiome_course_data), a genome-scale metabolic model of an organism or community that the file does not name. It holds 18 reactions and 16 genes.
The model file names no subsystems; reactions are grouped by the subsystem or pathway that their identifiers have in BiGG, VMH, KEGG or MetaCyc, so a group may be only a fragment of its pathway.

1. 3-deoxy-D-arabino-heptulosonate 7-phosphate synthetase, EC 2.5.1.54
   D-Erythrose 4-phosphate + H2O + Phosphoenolpyruvate => 2-Dehydro-3-deoxy-D-arabino-heptonate 7-phosphate + Phosphate  (cytosol)
   Genes: k141_72_103

2. 3-dehydroquinate synthase, EC 4.2.3.4
   2-Dehydro-3-deoxy-D-arabino-heptonate 7-phosphate => 3-Dehydroquinate + Phosphate  (cytosol)
   Genes: k141_30_44

3. 3-dehydroquinate dehydratase, irreversible, EC 4.2.1.10
   3-Dehydroquinate => 3-Dehydroshikimate + H2O  (cytosol)
   Genes: k141_14_56 or k141_30_44 or k141_72_24

4. Shikimate dehydrogenase, EC 1.1.1.25, 1.1.1.282
   3-Dehydroshikimate + H+ + NADPH <=> NADP+ + Shikimate  (cytosol)
   Genes: k141_30_44 or k141_34_40

5. Shikimate kinase, EC 2.7.1.71
   ATP + Shikimate => ADP + H+ + Shikimate 5-phosphate  (cytosol)
   Genes: k141_30_44 or k141_56_69

6. 3-phosphoshikimate 1-carboxyvinyltransferase, EC 2.5.1.19
   Phosphoenolpyruvate + Shikimate 5-phosphate <=> 5-O-(1-Carboxyvinyl)-3-phosphoshikimate + Phosphate  (cytosol)
   Genes: k141_14_18 or k141_30_44

7. Chorismate synthase, EC 4.2.3.5
   5-O-(1-Carboxyvinyl)-3-phosphoshikimate => Chorismate + Phosphate  (cytosol)
   Genes: k141_14_17

8. Chorismate mutase, EC 5.4.99.5
   Chorismate => Prephenate  (cytosol)
   Genes: k141_72_102 or k141_72_103

9. Prephenate dehydrogenase, EC 1.3.1.12
   NAD+ + Prephenate => 3-(4-Hydroxyphenyl)pyruvate + CO2 + NADH  (cytosol)
   Genes: k141_14_18 or k141_26_11

10. Tyrosine transaminase, EC 2.6.1.1, 2.6.1.5, 2.6.1.57, 2.6.1.9
   2-Oxoglutarate + L-Tyrosine <=> 3-(4-Hydroxyphenyl)pyruvate + L-Glutamate  (cytosol)
   Genes: k141_1_66 or k141_31_30 or k141_52_24 or k141_52_40

11. Phenylalanine transaminase, EC 2.6.1.1, 2.6.1.5, 2.6.1.57, 2.6.1.9
   2-Oxoglutarate + L-Phenylalanine <=> L-Glutamate + Phenylpyruvate  (cytosol)
   Genes: k141_1_66 or k141_31_30 or k141_52_24 or k141_52_40

12. Prephenate dehydratase, EC 4.2.1.51, 4.2.1.91
   H+ + Prephenate => CO2 + H2O + Phenylpyruvate  (cytosol)
   Genes: k141_72_102

13. Anthranilate phosphoribosyltransferase, EC 2.4.2.18
   Anthranilate + 5-Phospho-alpha-D-ribose 1-diphosphate => Diphosphate + N-(5-Phospho-D-ribosyl)anthranilate  (cytosol)

14. Phosphoribosylanthranilate isomerase (irreversible), EC 5.3.1.24
   N-(5-Phospho-D-ribosyl)anthranilate => 1-(2-Carboxyphenylamino)-1-deoxy-D-ribulose 5-phosphate  (cytosol)

15. Indole-3-glycerol-phosphate synthase, EC 4.1.1.48
   1-(2-Carboxyphenylamino)-1-deoxy-D-ribulose 5-phosphate + H+ => C'-(3-Indolyl)-glycerol 3-phosphate + CO2 + H2O  (cytosol)

16. Tryptophan synthase (indoleglycerol phosphate), EC 4.2.1.20
   C'-(3-Indolyl)-glycerol 3-phosphate + L-Serine => Glyceraldehyde 3-phosphate + H2O + L-Tryptophan  (cytosol)

17. Tryptophanase (L-tryptophan), EC 4.1.99.1
   H2O + L-Tryptophan <=> Indole + Ammonium + Pyruvate  (cytosol)
   Genes: k141_47_88

18. Tryptophan synthase (indole), EC 4.2.1.122, 4.2.1.20
   Indole + L-Serine => H2O + L-Tryptophan  (cytosol)
   Genes: k141_34_68

Genes: k141_72_102, k141_72_103, k141_14_17, k141_30_44, k141_14_56, k141_72_24, k141_1_66, k141_31_30, k141_52_24, k141_52_40, k141_14_18, k141_26_11, k141_34_40, k141_56_69, k141_47_88, k141_34_68